AGORA2 Streptococcus agalactiae GB00013: Urea cycle
Organism: Streptococcus agalactiae GB00013
5 reactions and 6 genes.

reaction | equation | compartment | EC | gene rule | PMID
G5SADs: L-Glutamate 5-Semialdehyde Dehydratase (Spontaneous) | L-Glutamate 5-semialdehyde => 1-Pyrroline-5-carboxylate + H2O + H+ | cytosol | - | - | -
GLYAMDTRc: Glycine Amidinotransferase, Cytosolic | L-arginine + Glycine <=> guanidinoacetic acid + Ornithine | cytosol | 2.1.4.1 | SAG0303_RS114310 or SAG0303_RS111550 or SAG0303_RS111185 or fsa [WP_000873297.1] | -
OCBT: ornithine carbamoyltransferase | Carbamoyl phosphate + Ornithine <=> L-citrulline + H+ + phosphate | cytosol | 2.1.3.3 | 1154894.3.906_21.peg or 1154894.3.966_21.peg | -
ORNDC: Ornithine Decarboxylase | H+ + Ornithine => CO2 + Putrescine | cytosol | 4.1.1.17 | - | -
SPMS: Spermidine Synthase | S-Adenosylmethioninamine + Putrescine => 5-Methylthioadenosine + H+ + Spermidine | cytosol | 2.5.1.16 | - | -